A KEGG organism pathway
Organism: Bacillus sp. FJAT-18017 (Prokaryotes > Bacteria > Bacilli > Bacillus)
The steps and any description are KEGG's general ones. This genome's genes are matched to them by orthology.
Only part of this genome's gene assignments is listed here.

## Genes
eno (AM500_02990): enolase 1/2/3 [K01689; EC 4.2.1.11]
dnaK (AM500_08925): molecular chaperone DnaK [K04043]
groEL (AM500_24345): chaperonin GroEL [K04077; EC 5.6.1.7]

The pathway described above: RNA degradation - Bacillus sp. FJAT-18017
KEGG pathway bacf03018
Class: Genetic Information Processing > Folding, sorting and degradation
